Selenocompound metabolism - Haemophilus influenzae Rd KW20 (serotype d)
KEGG pathway hin00450
Organism: Haemophilus influenzae Rd KW20 (serotype d) (Prokaryotes > Bacteria > other Gammaproteobacteria > Haemophilus)
Genes are placed on KEGG's reference pathway by orthology. The organism may not use every step.
Class: Metabolism > Metabolism of other amino acids

Reactions
Hydrogen selenide => Selenophosphoric acid. ATP + Hydrogen selenide + H2O <=> AMP + Selenophosphoric acid + Orthophosphate (R03595, EC 2.7.9.3). Catalysed by selenide, water dikinase: HI_0200.
L-Seryl-tRNA(Sec) + Selenophosphoric acid => L-Selenocysteinyl-tRNA(Sec). L-Seryl-tRNA(Sec) + Selenophosphoric acid <=> L-Selenocysteinyl-tRNA(Sec) + Orthophosphate (R08219, EC 2.9.1.1). Catalysed by L-seryl-tRNA(Ser) seleniumtransferase: HI_0708.
L-Selenocysteine => L-Selenocystathionine. O-Phosphorylhomoserine + L-Selenocysteine <=> L-Selenocystathionine + Orthophosphate (R04944, EC 2.5.1.48). Catalysed by cystathionine gamma-synthase: HI_0086.
L-Selenocystathionine => Selenohomocysteine. L-Selenocystathionine + H2O <=> Selenohomocysteine + Ammonia + Pyruvate (R04941, EC 4.4.1.13). Catalysed by cysteine-S-conjugate beta-lyase: HI_0122.
Selenohomocysteine => L-Selenomethionine. Selenohomocysteine + 5-Methyltetrahydropteroyltri-L-glutamate <=> L-Selenomethionine + Tetrahydropteroyltri-L-glutamate (R09365, EC 2.1.1.14). Catalysed by 5-methyltetrahydropteroyltriglutamate--homocysteine methyltransferase: HI_1702.
L-Selenomethionine => Selenomethionyl-tRNA(Met). ATP + L-Selenomethionine + tRNA(Met) <=> AMP + Diphosphate + Selenomethionyl-tRNA(Met) (R04773, EC 6.1.1.10). Catalysed by methionyl-tRNA synthetase: HI_1276.
L-Selenocysteine => L-Selenocystathionine. O-Succinyl-L-homoserine + L-Selenocysteine <=> L-Selenocystathionine + Succinate (R04946, EC 2.5.1.48). Catalysed by cystathionine gamma-synthase: HI_0086.
Selenite => Hydrogen selenide. Hydrogen selenide + 3 NADP+ + 3 H2O <=> Selenite + 3 NADPH + 5 H+ (R03596, EC 1.8.1.9). Catalysed by thioredoxin reductase (NADPH): HI_1158.
Methylselenic acid => Methaneselenol. 2 NADPH + 2 H+ + Methylselenic acid <=> 2 NADP+ + 2 H2O + Methaneselenol (R09372, EC 1.8.1.9). Catalysed by thioredoxin reductase (NADPH): HI_1158.
